# Nitrogen cycle - Helicobacter enhydrae
KEGG pathway het01310
Organism: Helicobacter enhydrae (Prokaryotes > Bacteria > Campylobacterota > Helicobacter)
Projected from a reference pathway through KEGG orthologs, so not all of it need apply to this organism.
Class: Pathway map

[Dissimilatory nitrate reduction, nitrate => ammonia (module M00530, partly present)]
1. Nitrate => Nitrite. Nitrite + Acceptor + H2O <=> Nitrate + Reduced acceptor (R00798, EC 1.7.99.-). Catalysed by nitrate reductase (cytochrome): BBW65_01965; nitrate reductase (cytochrome), electron transfer subunit: BBW65_01950. Alternatively: 2 Ferrocytochrome + Nitrate <=> 2 Ferricytochrome + Nitrite + H2O (R03071, EC 1.9.6.1). Catalysed by nitrate reductase (cytochrome): BBW65_01965.
2. Nitrite => Ammonia. Reaction R00787 or R05712. No gene is listed for this step.
